Path2Models BMID000000141371: Aminobenzoate degradation
Organism: Nitrosococcus watsoni (strain C-113)
3 reactions and 4 genes.
The model assigns no subsystems; reactions are grouped by the KEGG pathway of their KEGG reaction, so a group may be only a fragment of its pathway. Arrows are two-way because the pipeline did not curate directions.

reaction | equation | compartment | EC | gene rule | PMID
(S)-3-Hydroxybutanoyl-CoA hydro-lyase | H2O + crotonoyl-CoA(4-) ⇌ (S)-3-hydroxybutanoyl-CoA(4-) | intracellular | 4.2.1.-, 4.2.1.116, 4.2.1.17, 4.2.1.55 | Nwat_1383 or Nwat_2284 | -
Benzoyl phosphate phosphohydrolase | H2O + Benzoyl phosphate ⇌ 2 H(+) + benzoate + phosphate | intracellular | 3.6.1.7 | Nwat_0754 | -
Nitrile aminohydrolase | 2 H2O + benzonitrile ⇌ NH4(+) + benzoate | intracellular | 3.5.5.1, 3.5.5.5, 3.5.5.7 | Nwat_0461 | -